AAA028P02Balanced (celawson87/reverseEcology): Auxin biosynthesis|Aromatic amino acid degradation
Organism: an organism or community that the file does not name
3 reactions and 1 gene.

reaction | equation | compartment | EC | gene rule | PMID
rxn00497: L-Phenylalanine carboxy-lyase | H+ + L-Phenylalanine → Phenethylamine + CO2 | cytoplasm | 4.1.1.28, 4.1.1.53 | AAA028P02_AnnotatedGenome.CDS.993 | -
rxn00529: L-Tyrosine carboxy-lyase | H+ + L-Tyrosine → CO2 + Tyramine | cytoplasm | 4.1.1.25, 4.1.1.28 | AAA028P02_AnnotatedGenome.CDS.993 | -
rxn00484: L-Tryptophan decarboxy-lyase | H+ + L-Tryptophan → CO2 + Tryptamine | cytoplasm | 4.1.1.28 | AAA028P02_AnnotatedGenome.CDS.993 | -